Path2Models BMID000000142093: Reactions with no subsystem
Organism: Escherichia coli O104:H4 (strain 2011C-3493)
20 reactions and 55 genes.

1. succinate:acceptor oxidoreductase, EC 1.3.99.1
   AH2 + fumarate(2-) ⇌ succinate(2-) + an oxidized electron acceptor  (intracellular)
   Genes: O3K_18020 or O3K_18025 or O3K_18030 or O3K_18035 or O3K_22860 or O3K_22865 or O3K_22870 or O3K_22875

2. O3-acetyl-L-serine:thiosulfate 2-amino-2-carboxyethyltransferase (reducing, L-cysteine-forming), EC 2.5.1.47, 2.5.1.49, 4.2.99.8
   H(+) + thioredoxin + trioxidosulfanidosulfate(1-) + O-acetyl-L-serine zwitterion ⇌ thioredoxin disulfide + acetate + L-cysteine zwitterion + HSO(3)(-)  (intracellular)
   Genes: O3K_07300 or O3K_07330

3. citrate oxaloacetate-lyase (forming acetate from the pro-S carboxymethyl group of citrate), EC 4.1.3.6
   citrate ⇌ acetate + oxaloacetate  (intracellular)
   Genes: O3K_18505 or O3K_18510 or O3K_18515 or O3K_18045

4. methanol:hydrogen-peroxide oxidoreductase, EC 1.11.1.21, 1.11.1.6, 1.11.1.7
   2 H2O + formaldehyde ⇌ methanol + hydrogen peroxide  (intracellular)
   Genes: O3K_11305 or O3K_24120

5. R07462, EC 2.7.7.73
   C15814 ⇌ C15815  (intracellular)
   Genes: O3K_23895

6. R07465
   2-iminoacetate + C15815 + L-tyrosine zwitterion ⇌ 4-methyl-5-(2-phosphonatooxyethyl)thiazole(2-)  (intracellular)
   Genes: O3K_23905

7. R07464
   4-methyl-5-(2-phosphonatooxyethyl)thiazole(2-) ⇌ C15815 + 1-deoxy-D-xylulose 5-phosphate(2-) + L-tyrosine zwitterion  (intracellular)
   Genes: O3K_23905 or O3K_23910

8. Cystathionine L-homocysteine-lyase (deaminating), EC 4.4.1.8
   H2O + cystathionine ⇌ homocysteine zwitterion + NH4(+) + pyruvate  (intracellular)
   Genes: O3K_03890 or O3K_12125

9. 2-Acetolactate pyruvate-lyase (carboxylating), EC 2.2.1.6
   pyruvate + 2-Hydroxyethyl-ThPP ⇌ H(+) + 2-acetyllactate + Thiamine diphosphate  (intracellular)
   Genes: O3K_00170 or O3K_00175 or O3K_21160 or O3K_21165 or O3K_25020 or O3K_25025

10. pyruvate:NAD+ 2-oxidoreductase (CoA-acetylating), EC 1.2.1.-, 1.2.1.51, 1.2.4.1, 1.8.1.4, 2.3.1.12
   CoA + pyruvate + NAD(+) ⇌ NADH(2-) + CO(2) + acetyl-CoA(4-)  (intracellular)
   Genes: O3K_03370 or O3K_16835 or O3K_17230 or O3K_20985 or O3K_20990 or O3K_20995 or O3K_24075

11. Acetyl-CoA:carbon-dioxide ligase (ADP-forming), EC 6.4.1.2
   acetyl-CoA(4-) + Carboxybiotin-carboxyl-carrier protein ⇌ malonyl-CoA(5-) + Holo-[carboxylase]  (intracellular)
   Genes: O3K_02685 or O3K_02690 or O3K_07915 or O3K_20645

12. biotin-carboxyl-carrier-protein:carbon-dioxide ligase (ADP-forming), EC 6.3.4.14
   ATP + bicarbonate + Holo-[carboxylase] ⇌ Carboxybiotin-carboxyl-carrier protein + ADP + phosphate  (intracellular)
   Genes: O3K_02685 or O3K_02690 or O3K_07915 or O3K_20645

13. 2-Oxoglutarate dehydrogenase complex, EC 1.2.1.52, 1.2.4.2, 1.8.1.4, 2.3.1.61
   CoA + 2-oxoglutarate + NAD(+) ⇌ NADH(2-) + CO(2) + succinyl-CoA(5-)  (intracellular)
   Genes: O3K_18010 or O3K_18015 or O3K_20985

14. 2-oxoglutarate:[dihydrolipoyllysine-residue succinyltransferase]-lipoyllysine 2-oxidoreductase (decarboxylating, acceptor-succinylating), EC 1.2.4.2
   2 H(+) + 2-oxoglutarate + Enzyme N6-(lipoyl)lysine ⇌ CO(2) + [Dihydrolipoyllysine-residue succinyltransferase] S-succinyldihydrolipoyllysine  (intracellular)
   Genes: O3K_18010 or O3K_18015 or O3K_20985

15. R09094
   H(+) + formate ⇌ CO(2) + H2  (intracellular)
   Genes: O3K_13115 or O3K_13120 or O3K_23450 or O3K_23455 or O3K_24395 or O3K_24400 or O3K_24405 or O3K_24410

16. RXN-13158.c, EC 1.1.1.85
   NAD(+) + (2R,3S)-3-isopropylmalate(2-) ⇌ NADH(2-) + CO(2) + 4-methyl-2-oxopentanoate  (intracellular)
   Genes: O3K_21185

17. L-Histidinol:NAD+ oxidoreductase, EC 1.1.1.23
   3 H(+) + 2 NADH(2-) + L-histidine zwitterion ⇌ L-histidinol(1+) + H2O + 2 NAD(+)  (intracellular)
   Genes: O3K_09315

18. citrate hydroxymutase, EC 4.2.1.3
   isocitrate(3-) ⇌ citrate  (intracellular)
   Genes: O3K_13960 or O3K_17815 or O3K_20975

19. 3-isopropylmalate dehydratase, EC 4.2.1.33
   (2S)-2-isopropylmalate(2-) ⇌ (2R,3S)-3-isopropylmalate(2-)  (intracellular)
   Genes: O3K_21190 or O3K_21195

20. BIOMASS_REACTION
   glycine + L-tyrosine zwitterion + L-aspartate(1-) + L-lysinium(1+) + L-threonine zwitterion + L-isoleucine zwitterion + L-leucine zwitterion + L-valine zwitterion + L-argininium(1+) + L-asparagine zwitterion + glutamate(1-) + L-glutamine zwitterion + L-proline + L-histidine zwitterion + L-alanine zwitterion + L-serine + L-cysteine zwitterion + L-methionine zwitterion + L-phenylalanine + L-tryptophan zwitterion + AMP + GMP(3-) + CMP + UMP(2-) + dAMP + dGMP(2-) + dCMP(2-) + dTMP + glycogen + ATP → ADP + phosphate + biomass  (biomass)

Genes: O3K_18020, O3K_18025, O3K_18030, O3K_18035, O3K_22860, O3K_22865, O3K_22870, O3K_22875, O3K_18505, O3K_18510, O3K_18515, O3K_18045, O3K_02685, O3K_02690, O3K_07915, O3K_20645, O3K_07300, O3K_07330, O3K_00170, O3K_00175, O3K_21160, O3K_21165, O3K_25020, O3K_25025, O3K_11305, O3K_24120, O3K_23905, O3K_23910, O3K_23895, O3K_03890, O3K_12125, O3K_13960, O3K_17815, O3K_20975, O3K_03370, O3K_16835, O3K_17230, O3K_20985, O3K_20990, O3K_20995, O3K_24075, O3K_18010, O3K_18015, O3K_13115, O3K_13120, O3K_23450, O3K_23455, O3K_24395, O3K_24400, O3K_24405, O3K_24410, O3K_21185, O3K_21190, O3K_21195, O3K_09315